Path2Models BMID000000141006: Tyrosine metabolism
Organism: Escherichia coli O157:H7 str. EDL933
9 reactions and 11 genes.
The model assigns no subsystems; reactions are grouped by the KEGG pathway of their KEGG reaction, so a group may be only a fragment of its pathway. Arrows are two-way because the pipeline did not curate directions.

reaction | equation | compartment | EC | gene rule | PMID
Succinate-semialdehyde:NADP+ oxidoreductase | 2 H(+) + succinate(2-) + NADPH ⇌ 4-oxobutanoate + H2O + NADP(+) | intracellular | 1.2.1.16, 1.2.1.79 | Z3959 | -
Succinate-semialdehyde:NAD+ oxidoreductase | 2 H(+) + NADH(2-) + succinate(2-) ⇌ 4-oxobutanoate + H2O + NAD(+) | intracellular | 1.2.1.16, 1.2.1.24 | Z3959 | -
3,4-dihydroxyphenylethyleneglycol:NAD+ oxidoreductase | 3,4-dihydroxyphenylethyleneglycol + NAD(+) ⇌ H(+) + NADH(2-) + 3,4-dihydroxymandelaldehyde | intracellular | 1.1.1.1 | Z0456 or Z2016 or Z2232 or Z5010 | -
3-Maleylpyruvate cis-trans-isomerase | 3-maleylpyruvate ⇌ 3-fumarylpyruvate | intracellular | 5.2.1.2, 5.2.1.4 | Z3391 | -
3-fumarylpyruvate fumarylhydrolase | H2O + 3-fumarylpyruvate ⇌ H(+) + pyruvate + fumarate(2-) | intracellular | 3.7.1.-, 3.7.1.20, 3.7.1.5 | Z3392 | -
L-tyrosine:pyruvate aminotransferase | pyruvate + L-tyrosine zwitterion ⇌ 3-(4-hydroxyphenyl)pyruvate + L-alanine zwitterion | intracellular | 2.6.1.58 | Z1275 or Z3183 or Z5652 | -
L-tyrosine:2-oxoglutarate aminotransferase | 2-oxoglutarate + L-tyrosine zwitterion ⇌ 3-(4-hydroxyphenyl)pyruvate + L-glutamate | intracellular | 2.6.1.1, 2.6.1.5, 2.6.1.57, 2.6.1.9 | Z1275 or Z3183 or Z5652 | -
L-Tyrosine:oxygen oxidoreductase (deaminating) | H(+) + H2O + dioxygen + L-tyrosine zwitterion ⇌ H(+) + NH4(+) + 3-(4-hydroxyphenyl)pyruvate + hydrogen peroxide | intracellular | 1.4.3.2 | Z1275 or Z3183 or Z5652 | -
Gentisate:oxygen 1,2-oxidoreductase (decyclizing) | H(+) + 3-maleylpyruvate ⇌ dioxygen + 2,5-dihydroxybenzoate | intracellular | 1.13.11.4 | Z3393 | -